Tryptophan synthesis in Shewanella putrefaciens
Subsystem of Shewanella_putrefaciens_CN-32_SEED_model (yw595/SEED), a genome-scale metabolic model of Shewanella putrefaciens. It holds 9 reactions and 7 genes.

1. Chorismate pyruvate-lyase (amino-accepting), EC 4.1.3.27
   L-Glutamine + Chorismate -> Pyruvate + L-Glutamate + H+ + Anthranilate  (cytosol)
   Genes: peg.2517 and peg.2518

2. N-(5-Phospho-D-ribosyl)anthranilate:pyrophosphate, EC 2.4.2.18
   Anthranilate + PRPP -> PPi + N-5-phosphoribosyl-anthranilate  (cytosol)
   Genes: peg.2519

3. N-(5-Phospho-beta-D-ribosyl)anthranilate ketol-isomerase, EC 5.3.1.24
   N-5-phosphoribosyl-anthranilate <-> 1-(2-carboxyphenylamino)-1-deoxyribulose 5-phosphate  (cytosol)
   Genes: peg.2520

4. 1-(2-Carboxyphenylamino)-1-deoxy-D-ribulose-5-phosphate, EC 4.1.1.48
   H+ + 1-(2-carboxyphenylamino)-1-deoxyribulose 5-phosphate -> H2O + CO2 + Indoleglycerol phosphate  (cytosol)
   Genes: peg.2520

5. (1S,2R)-1-C-(indol-3-yl)glycerol 3-phosphate, EC 4.2.1.20
   Indoleglycerol phosphate <-> Glyceraldehyde3-phosphate + indol  (cytosol)
   Genes: peg.2521 and peg.2522

6. L-Serine hydro-lyase (adding indoleglycerol-phosphate), EC 4.2.1.20
   L-Serine + Indoleglycerol phosphate <-> H2O + L-Tryptophan + Glyceraldehyde3-phosphate  (cytosol)
   Genes: peg.2521 and peg.2522

7. L-Serine hydro-lyase (adding indoleglycerol-phosphate), EC 4.2.1.122, 4.2.1.20
   L-Serine + indol <-> H2O + L-Tryptophan  (cytosol)
   Genes: peg.2521 and peg.2522

8. N-(5'-Phospho-D-ribosylformimino)-5-amino-1-, EC 5.3.1.16
   phosphoribosylformiminoaicar-phosphate <-> phosphoribulosylformimino-AICAR-phosphate  (cytosol)
   Genes: peg.2289

9. Chorismate pyruvate-lyase (amino-accepting), EC 4.1.3.27
   NH3 + Chorismate -> H2O + Pyruvate + H+ + Anthranilate  (cytosol)
   Genes: peg.2517 and peg.2518

Genes: peg.2517, peg.2518, peg.2289, peg.2521, peg.2522, peg.2520, peg.2519